AGORA2 Escherichia coli P0299917 1: Heme synthesis
Organism: Escherichia coli P0299917 1
9 reactions and 8 genes.

reaction | equation | compartment | EC | gene rule | PMID
FCLTc: Ferrochelatase, Cytosol | Fe2+ + Protoporphyrin → 2 H+ + Protoheme | cytosol | - | ECP02999171_RS03435 | -
HEMEOS: Heme O synthase | Farnesyl diphosphate + H2O + Protoheme → Heme O + Diphosphate | cytosol | 2.5.1.- | ECP02999171_RS03195 | -
G1SAT: glutamate-1-semialdehyde aminotransferase | L-Glutamate 1-semialdehyde ⇌ 5-Amino-4-oxopentanoate | cytosol | 5.4.3.8 | ECP02999171_RS01580 | -
PPBNGS: Porphobilinogen Synthase | 2 5-Amino-4-oxopentanoate → 2 H2O + H+ + Porphobilinogen | cytosol | 4.2.1.24 | ECP02999171_RS02890 | -
HMBS: Hydroxymethylbilane Synthase | H2O + 4 Porphobilinogen → Hydroxymethylbilane + 4 Ammonium | cytosol | 2.5.1.61, 4.3.1.8 | ECP02999171_RS24115 | -
UPP3S: Uroporphyrinogen-Iii Synthase | Hydroxymethylbilane → H2O + Uroporphyrinogen III | cytosol | 4.2.1.75 | ECP02999171_RS24110 | -
UPPDC1: Uroporphyrinogen Decarboxylase (Uroporphyrinogen Iii) | 4 H+ + Uroporphyrinogen III → 4 CO2 + Coproporphyrinogen III | cytosol | 4.1.1.37 | ECP02999171_RS20990 | -
CPPPGO: Coproporphyrinogen Oxidase (O2 Required) | Coproporphyrinogen III + 2 H+ + O2 → 2 CO2 + 2 H2O + Protoporphyrinogen IX | cytosol | 1.3.3.3 | ECP02999171_RS15755 | -
UPPDC2b: uroporphyrinogen decarboxylase (uroporphyrinogen I) | UroporphyrinogenI + 4 H+ → 4 CO2 + Coproporphyrinogen I | cytosol | 4.1.1.37 | ECP02999171_RS20990 | -

Genes: ECP02999171_RS15755, ECP02999171_RS03435, ECP02999171_RS01580, ECP02999171_RS03195, ECP02999171_RS24115, ECP02999171_RS02890, ECP02999171_RS24110, ECP02999171_RS20990